One subsystem of SRR9274652.asm1 (Gibbons-Lab/2021_microbiome_course_data), a genome-scale metabolic model of an organism or community that the file does not name: 3 reactions and 2 genes.
The model file names no subsystems; reactions are grouped by the subsystem or pathway that their identifiers have in BiGG, VMH, KEGG or MetaCyc, so a group may be only a fragment of its pathway.

reaction | equation | compartment | EC | gene rule | PMID
Phosphoribosylformylglycinamidine synthase | ATP + N2-Formyl-N1-(5-phospho-D-ribosyl)glycinamide + L-Glutamine + H2O -> ADP + 2-(Formamido)-N1-(5-phospho-D-ribosyl)acetamidine + L-Glutamate + 2 H+ + Phosphate | cytosol | 6.3.5.3 | k141_32_152 | -
Phosphoribosylaminoimidazole synthetase | ATP + 2-(Formamido)-N1-(5-phospho-D-ribosyl)acetamidine -> ADP + 5-amino-1-(5-phospho-D-ribosyl)imidazole + H+ + Phosphate | cytosol | 6.3.3.1 | k141_32_156 | -
Uricase | 2 H2O + O2 + Urate -> Allantoin + CO2 + Hydrogen peroxide | cytosol | 1.7.3.3 | - | -

Subsystem: Nucleotides and nucleic acids